Metabolic pathways - Deinococcus rubellus (part 2 of 6)
KEGG pathway drb01100
Organism: Deinococcus rubellus (Prokaryotes > Bacteria > Deinococcota > Deinococcus)
The steps and any description are KEGG's general ones. This genome's genes are matched to them by orthology.

[Tryptophan biosynthesis, chorismate => tryptophan (module M00023, complete in this genome)]
5) Indoleglycerol phosphate <=> L-Tryptophan. L-Serine + Indoleglycerol phosphate <=> L-Tryptophan + D-Glyceraldehyde 3-phosphate + H2O (R02722, EC 4.2.1.20). Catalysed by tryptophan synthase alpha chain: trpA (N0D28_09955); tryptophan synthase beta chain: trpB (N0D28_09960).

[Threonine biosynthesis, aspartate => homoserine => threonine (module M00018, complete in this genome)]
1) L-Aspartate <=> 4-Phospho-L-aspartate. ATP + L-Aspartate <=> ADP + 4-Phospho-L-aspartate (R00480, EC 2.7.2.4). Catalysed by aspartate kinase: N0D28_09835.
2) 4-Phospho-L-aspartate <=> L-Aspartate 4-semialdehyde. L-Aspartate 4-semialdehyde + Orthophosphate + NADP+ <=> 4-Phospho-L-aspartate + NADPH + H+ (R02291, EC 1.2.1.11). Catalysed by aspartate-semialdehyde dehydrogenase: N0D28_11540.
3) L-Aspartate 4-semialdehyde <=> L-Homoserine. L-Homoserine + NAD+ <=> L-Aspartate 4-semialdehyde + NADH + H+ (R01773, EC 1.1.1.3). Catalysed by homoserine dehydrogenase: N0D28_10180. Alternatively: L-Homoserine + NADP+ <=> L-Aspartate 4-semialdehyde + NADPH + H+ (R01775, EC 1.1.1.3). Catalysed by homoserine dehydrogenase: N0D28_10180.
4) L-Homoserine <=> O-Phospho-L-homoserine. ATP + L-Homoserine <=> ADP + O-Phospho-L-homoserine (R01771, EC 2.7.1.39). Catalysed by homoserine kinase: thrB (N0D28_07245).
5) O-Phospho-L-homoserine <=> L-Threonine. O-Phospho-L-homoserine + H2O <=> L-Threonine + Orthophosphate (R01466, EC 4.2.3.1). Catalysed by threonine synthase: thrC (N0D28_07250).

[Lycopene biosynthesis, geranylgeranyl-PP => lycopene (module M00097, complete in this genome)]
1) Geranylgeranyl diphosphate <=> Prephytoene diphosphate. 2 Geranylgeranyl diphosphate <=> Diphosphate + Prephytoene diphosphate (R02065, EC 2.5.1.32). Catalysed by 15-cis-phytoene synthase: N0D28_09210.
2) Prephytoene diphosphate <=> 15-cis-Phytoene. Prephytoene diphosphate <=> Diphosphate + 15-cis-Phytoene (R04218, EC 2.5.1.32). Catalysed by 15-cis-phytoene synthase: N0D28_09210.
3) 15-cis-Phytoene <=> 15,9'-dicis-Phytofluene. Reaction R09653. No gene is listed for this step.
4) 15,9'-dicis-Phytofluene <=> 9,15,9'-tricis-zeta-Carotene. Reaction R09654. No gene is listed for this step.
5) 9,15,9'-tricis-zeta-Carotene <=> 9,9'-dicis-zeta-Carotene. Reaction R09655. No gene is listed for this step.
6) 9,9'-dicis-zeta-Carotene <=> 7,9,9'-tricis-Neurosporene. Reaction R09656. No gene is listed for this step.
7) 7,9,9'-tricis-Neurosporene <=> 7,9,7',9'-tetracis-Lycopene. Reaction R09658. No gene is listed for this step.
8) 7,9,7',9'-tetracis-Lycopene <=> Lycopene. Reaction R07512. No gene is listed for this step.
9) From the product of step 2: 15-cis-Phytoene <=> all-trans-Phytofluene. 15-cis-Phytoene + Acceptor <=> all-trans-Phytofluene + Reduced acceptor (R09692, EC 1.3.99.28, 1.3.99.29, 1.3.99.31). Catalysed by phytoene desaturase: crtI (N0D28_09215).
10) all-trans-Phytofluene <=> all-trans-zeta-Carotene. all-trans-Phytofluene + Acceptor <=> all-trans-zeta-Carotene + Reduced acceptor (R04787, EC 1.3.99.28, 1.3.99.29, 1.3.99.31). Catalysed by phytoene desaturase: crtI.
11) all-trans-zeta-Carotene <=> all-trans-Neurosporene. all-trans-zeta-Carotene + Reduced acceptor + Oxygen <=> all-trans-Neurosporene + 2 H2O + Acceptor (R04798, EC 1.3.99.26, 1.3.99.28, 1.3.99.31). Catalysed by phytoene desaturase: crtI.
12) all-trans-Neurosporene <=> Lycopene. all-trans-Neurosporene + Reduced acceptor + Oxygen <=> Lycopene + Acceptor + 2 H2O (R04800, EC 1.3.99.26, 1.3.99.31). Catalysed by phytoene desaturase: crtI.

[Trehalose biosynthesis, D-glucose-1P => trehalose (module M00565, complete in this genome)]
1) D-Glucose 1-phosphate <=> ADP-glucose. ATP + D-Glucose 1-phosphate <=> Diphosphate + ADP-glucose (R00948, EC 2.7.7.27). Catalysed by glucose-1-phosphate adenylyltransferase: glgC (N0D28_09165).
2) ADP-glucose <=> Amylose. ADP-glucose + Amylose <=> ADP + Amylose (R02421, EC 2.4.1.21). Catalysed by starch synthase: N0D28_03355.
3) Amylose <=> Starch (R02110, EC 2.4.1.18). Catalysed by 1,4-alpha-glucan branching enzyme: glgB (N0D28_13990).
4) Starch <=> Maltodextrin. Starch + n H2O <=> (n+1) Maltodextrin (R11261, EC 3.2.1.68). Catalysed by isoamylase: glgX (N0D28_14370).
5) Maltodextrin <=> 1-alpha-D-[(1->4)-alpha-D-Glucosyl](n-1)-alpha-D-glucopyranoside (R01824, EC 5.4.99.15). Catalysed by (1->4)-alpha-D-glucan 1-alpha-D-glucosylmutase: treY (N0D28_14380).
6) 1-alpha-D-[(1->4)-alpha-D-Glucosyl](n-1)-alpha-D-glucopyranoside <=> alpha,alpha-Trehalose. 1-alpha-D-[(1->4)-alpha-D-Glucosyl](n-1)-alpha-D-glucopyranoside + H2O <=> alpha,alpha-Trehalose + Maltodextrin (R11256, EC 3.2.1.141). Catalysed by maltooligosyltrehalose trehalohydrolase: treZ (N0D28_14375).

[Menaquinone biosynthesis, futalosine pathway (module M00930, complete in this genome)]
1) Chorismate <=> 3-[(1-Carboxyvinyl)oxy]benzoate. Chorismate <=> 3-[(1-Carboxyvinyl)oxy]benzoate + H2O (R10666, EC 4.2.1.151). Catalysed by chorismate dehydratase: N0D28_06690.
2) 3-[(1-Carboxyvinyl)oxy]benzoate <=> 6-Amino-6-deoxyfutalosine. S-Adenosyl-L-methionine + 3-[(1-Carboxyvinyl)oxy]benzoate + H2O <=> 6-Amino-6-deoxyfutalosine + L-Methionine + HCO3- (R10667, EC 2.5.1.120). Catalysed by aminodeoxyfutalosine synthase: mqnE (N0D28_06260).
3) 6-Amino-6-deoxyfutalosine <=> Futalosine. 6-Amino-6-deoxyfutalosine + H2O <=> Futalosine + Ammonia (R10695, EC 3.5.4.40). Catalysed by aminodeoxyfutalosine deaminase: N0D28_09085.
4) Futalosine <=> Dehypoxanthine futalosine. Futalosine + H2O <=> Dehypoxanthine futalosine + Hypoxanthine (R08587, EC 3.2.2.26). Catalysed by futalosine hydrolase: mqnB (N0D28_00805).
5) Dehypoxanthine futalosine <=> Cyclic dehypoxanthine futalosine. Dehypoxanthine futalosine + S-Adenosyl-L-methionine <=> Cyclic dehypoxanthine futalosine + 5'-Deoxyadenosine + L-Methionine (R08588, EC 1.21.98.1). Catalysed by cyclic dehypoxanthinyl futalosine synthase: N0D28_06685.
6) Cyclic dehypoxanthine futalosine <=> 1,4-Dihydroxy-6-naphthoate. Cyclic dehypoxanthine futalosine <=> 1,4-Dihydroxy-6-naphthoate + Glycerone (R08589, EC 4.1.99.29). Catalysed by 5,8-dihydroxy-2-naphthoate synthase: N0D28_12195.

[Lysine biosynthesis, mediated by LysW, 2-aminoadipate => lysine (module M00031, complete in this genome)]
1) L-2-Aminoadipate <=> LysW-gamma-L-alpha-aminoadipate. L-2-Aminoadipate + alpha-Aminoadipate carrier protein LysW + ATP <=> LysW-gamma-L-alpha-aminoadipate + ADP + Orthophosphate (R09775, EC 6.3.2.43). Catalysed by [lysine-biosynthesis-protein LysW]---L-2-aminoadipate ligase: lysX (N0D28_11275).
2) LysW-gamma-L-alpha-aminoadipate <=> LysW-gamma-L-alpha-aminoadipyl 6-phosphate. LysW-gamma-L-alpha-aminoadipate + ATP <=> LysW-gamma-L-alpha-aminoadipyl 6-phosphate + ADP (R09776, EC 2.7.2.17). Catalysed by [amino group carrier protein]-L-2-aminoadipate/L-glutamate 6-kinase: N0D28_08050.
3) LysW-gamma-L-alpha-aminoadipyl 6-phosphate <=> LysW-gamma-L-alpha-aminoadipate 6-semialdehyde. LysW-gamma-L-alpha-aminoadipyl 6-phosphate + NADPH + H+ <=> LysW-gamma-L-alpha-aminoadipate 6-semialdehyde + NADP+ + Orthophosphate (R09777, EC 1.2.1.103). Catalysed by [amino group carrier protein]-6-phospho-L-2-aminoadipate/5-phospho-L-glutamate reductase: argC (N0D28_07415).
4) LysW-gamma-L-alpha-aminoadipate 6-semialdehyde <=> LysW-gamma-L-lysine. LysW-gamma-L-alpha-aminoadipate 6-semialdehyde + L-Glutamate <=> LysW-gamma-L-lysine + 2-Oxoglutarate (R09778, EC 2.6.1.118). Catalysed by [amino-group carrier protein]-gamma-(L-lysyl/L-ornithyl)-L-glutamate aminotransferase: N0D28_04900.
5) LysW-gamma-L-lysine <=> L-Lysine. LysW-gamma-L-lysine + H2O <=> L-Lysine + alpha-Aminoadipate carrier protein LysW (R09779, EC 3.5.1.130). Catalysed by [amino group carrier protein]-lysine/ornithine hydrolase: N0D28_14515.

[Guanine ribonucleotide biosynthesis, IMP => GDP,GTP (module M00050, complete in this genome)]
1) IMP <=> Xanthosine 5'-phosphate. IMP + NAD+ + H2O <=> Xanthosine 5'-phosphate + NADH + H+ (R01130, EC 1.1.1.205). Catalysed by IMP dehydrogenase: guaB (N0D28_12340).
2) Xanthosine 5'-phosphate <=> GMP. ATP + Xanthosine 5'-phosphate + Ammonia <=> AMP + Diphosphate + GMP (R01230, EC 6.3.5.2). Catalysed by GMP synthase (glutamine-hydrolysing): guaA (N0D28_11220). Alternatively: ATP + Xanthosine 5'-phosphate + L-Glutamine + H2O <=> AMP + Diphosphate + GMP + L-Glutamate (R01231, EC 6.3.5.2). Catalysed by GMP synthase (glutamine-hydrolysing): guaA.
3) GMP <=> GDP. ATP + GMP <=> ADP + GDP (R00332, EC 2.7.4.8). Catalysed by guanylate kinase: gmk (N0D28_00845).
4) GDP <=> GTP. ATP + GDP <=> ADP + GTP (R00330, EC 2.7.4.6). Catalysed by nucleoside-diphosphate kinase: ndk.

[Pyrimidine ribonucleotide biosynthesis, UMP => UDP/UTP,CDP/CTP (module M00052, complete in this genome)]
1) UMP <=> UDP. ATP + UMP <=> ADP + UDP (R00158, EC 2.7.4.22). Catalysed by uridylate kinase: pyrH (N0D28_08935).
2) UDP <=> UTP. ATP + UDP <=> ADP + UTP (R00156, EC 2.7.4.6). Catalysed by nucleoside-diphosphate kinase: ndk.
3) UTP <=> CTP. ATP + UTP + Ammonia <=> ADP + Orthophosphate + CTP (R00571, EC 6.3.4.2). Catalysed by CTP synthase: N0D28_08895. Alternatively: ATP + UTP + L-Glutamine + H2O <=> ADP + Orthophosphate + CTP + L-Glutamate (R00573, EC 6.3.4.2). Catalysed by CTP synthase: N0D28_08895.
4) CTP <=> CDP. ATP + CDP <=> ADP + CTP (R00570, EC 2.7.4.6). Catalysed by nucleoside-diphosphate kinase: ndk.

[Lysine biosynthesis, 2-oxoglutarate => 2-oxoadipate (module M00433, complete in this genome)]
1) 2-Oxoglutarate + Acetyl-CoA <=> (R)-2-Hydroxybutane-1,2,4-tricarboxylate. Acetyl-CoA + H2O + 2-Oxoglutarate <=> (R)-2-Hydroxybutane-1,2,4-tricarboxylate + CoA (R00271, EC 2.3.3.14). Catalysed by homocitrate synthase: lysS (N0D28_09395).
2) (R)-2-Hydroxybutane-1,2,4-tricarboxylate <=> (Z)-But-1-ene-1,2,4-tricarboxylate. (R)-2-Hydroxybutane-1,2,4-tricarboxylate <=> (Z)-But-1-ene-1,2,4-tricarboxylate + H2O (R03444, EC 4.2.1.114). Catalysed by methanogen homoaconitase large subunit: N0D28_07410; methanogen homoaconitase small subunit: N0D28_11260.
3) (Z)-But-1-ene-1,2,4-tricarboxylate <=> Homoisocitrate. Homoisocitrate <=> (Z)-But-1-ene-1,2,4-tricarboxylate + H2O (R04371, EC 4.2.1.114). Catalysed by methanogen homoaconitase large subunit: N0D28_07410; methanogen homoaconitase small subunit: N0D28_11260.
  Alternative to steps 2-3: (R)-2-Hydroxybutane-1,2,4-tricarboxylate <=> Homoisocitrate (R09720, EC 4.2.1.114). Catalysed by methanogen homoaconitase large subunit: N0D28_07410; methanogen homoaconitase small subunit: N0D28_11260.
4) Homoisocitrate <=> 2-Oxoadipate. Homoisocitrate + NAD+ <=> 2-Oxoadipate + CO2 + NADH + H+ (R01934, EC 1.1.1.87). Catalysed by homoisocitrate dehydrogenase: N0D28_12770.

[Pentose phosphate pathway, oxidative phase, glucose-6P => ribulose-5P (module M00006, complete in this genome)]
1) beta-D-Glucose 6-phosphate <=> D-Glucono-1,5-lactone 6-phosphate. beta-D-Glucose 6-phosphate + NADP+ <=> D-Glucono-1,5-lactone 6-phosphate + NADPH + H+ (R02736, EC 1.1.1.363, 1.1.1.49). Catalysed by glucose-6-phosphate 1-dehydrogenase: zwf (N0D28_04265). Alternatively: beta-D-Glucose 6-phosphate + NAD+ <=> D-Glucono-1,5-lactone 6-phosphate + NADH + H+ (R10907, EC 1.1.1.363). Catalysed by glucose-6-phosphate 1-dehydrogenase: zwf.
2) D-Glucono-1,5-lactone 6-phosphate <=> 6-Phospho-D-gluconate. D-Glucono-1,5-lactone 6-phosphate + H2O <=> 6-Phospho-D-gluconate (R02035, EC 3.1.1.31). Catalysed by 6-phosphogluconolactonase: pgl (N0D28_04275).
3) 6-Phospho-D-gluconate <=> D-Ribulose 5-phosphate. 6-Phospho-D-gluconate + NADP+ <=> D-Ribulose 5-phosphate + CO2 + NADPH + H+ (R01528, EC 1.1.1.44). Catalysed by 6-phosphogluconate dehydrogenase: gnd (N0D28_04260), gnd (N0D28_06760). Alternatively: 6-Phospho-D-gluconate + NAD+ <=> D-Ribulose 5-phosphate + CO2 + NADH + H+ (R10221, EC 1.1.1.343). Catalysed by 6-phosphogluconate dehydrogenase: gnd.

[Pentose phosphate pathway, non-oxidative phase, fructose-6P => ribose-5P (module M00007, complete in this genome)]
1) D-Fructose 6-phosphate + D-Glyceraldehyde 3-phosphate <=> D-Erythrose 4-phosphate + D-Xylulose 5-phosphate (R01067, EC 2.2.1.1). Catalysed by transketolase: tkt (N0D28_00785).
2) D-Erythrose 4-phosphate + D-Fructose 6-phosphate <=> Sedoheptulose 7-phosphate + D-Glyceraldehyde 3-phosphate. Sedoheptulose 7-phosphate + D-Glyceraldehyde 3-phosphate <=> D-Erythrose 4-phosphate + D-Fructose 6-phosphate (R08575, EC 2.2.1.2). Catalysed by transaldolase: tal (N0D28_14955).
3) Sedoheptulose 7-phosphate + D-Glyceraldehyde 3-phosphate <=> D-Ribose 5-phosphate + D-Xylulose 5-phosphate (R01641, EC 2.2.1.1). Catalysed by transketolase: tkt.
4) D-Xylulose 5-phosphate <=> D-Ribulose 5-phosphate. D-Ribulose 5-phosphate <=> D-Xylulose 5-phosphate (R01529, EC 5.1.3.1). Catalysed by ribulose-phosphate 3-epimerase: rpe (N0D28_13635).
5) D-Ribulose 5-phosphate <=> D-Ribose 5-phosphate. D-Ribose 5-phosphate <=> D-Ribulose 5-phosphate (R01056, EC 5.3.1.6). Catalysed by ribose 5-phosphate isomerase A: rpiA (N0D28_07015).

[Coenzyme A biosynthesis, pantothenate => CoA (module M00120, complete in this genome)]
1) Pantothenate <=> D-4'-Phosphopantothenate. ATP + Pantothenate <=> ADP + D-4'-Phosphopantothenate (R03018, EC 2.7.1.33). Catalysed by type III pantothenate kinase: N0D28_05485.
2) D-4'-Phosphopantothenate <=> (R)-4'-Phosphopantothenoyl-L-cysteine. CTP + D-4'-Phosphopantothenate + L-Cysteine <=> CMP + Diphosphate + (R)-4'-Phosphopantothenoyl-L-cysteine (R04231, EC 6.3.2.5). Catalysed by phosphopantothenoylcysteine decarboxylase / phosphopantothenate---cysteine ligase: coaBC (N0D28_02270).
3) (R)-4'-Phosphopantothenoyl-L-cysteine <=> Pantetheine 4'-phosphate. (R)-4'-Phosphopantothenoyl-L-cysteine <=> Pantetheine 4'-phosphate + CO2 (R03269, EC 4.1.1.36). Catalysed by phosphopantothenoylcysteine decarboxylase / phosphopantothenate---cysteine ligase: coaBC.
4) Pantetheine 4'-phosphate <=> Dephospho-CoA. ATP + Pantetheine 4'-phosphate <=> Diphosphate + Dephospho-CoA (R03035, EC 2.7.7.3). Catalysed by pantetheine-phosphate adenylyltransferase: coaD (N0D28_09290).
5) Dephospho-CoA <=> CoA. ATP + Dephospho-CoA <=> ADP + CoA (R00130, EC 2.7.1.24). Catalysed by dephospho-CoA kinase: coaE (N0D28_09040).

[Molybdenum cofactor biosynthesis, GTP => molybdenum cofactor (module M00880, complete in this genome)]
1) GTP <=> (8S)-3',8-Cyclo-7,8-dihydroguanosine 5'-triphosphate. GTP + S-Adenosyl-L-methionine + Reduced acceptor <=> (8S)-3',8-Cyclo-7,8-dihydroguanosine 5'-triphosphate + 5'-Deoxyadenosine + L-Methionine + Acceptor (R09394, EC 4.1.99.22). Catalysed by GTP 3',8-cyclase: moaA (N0D28_10365).
2) (8S)-3',8-Cyclo-7,8-dihydroguanosine 5'-triphosphate <=> Precursor Z. (8S)-3',8-Cyclo-7,8-dihydroguanosine 5'-triphosphate + H2O <=> Precursor Z + Diphosphate (R11372, EC 4.6.1.17). Catalysed by cyclic pyranopterin monophosphate synthase: moaC (N0D28_13865).
3) Precursor Z <=> Molybdopterin. Precursor Z + 2 Thiocarboxy-[sulfur-carrier protein] <=> Molybdopterin + 2 Sulfur-carrier protein (R09395, EC 2.8.1.12). Catalysed by MoaE-MoaD fusion protein: N0D28_01710.
4) Molybdopterin <=> Adenylated molybdopterin. ATP + Molybdopterin <=> Diphosphate + Adenylated molybdopterin (R09726, EC 2.7.7.75). Catalysed by molybdopterin adenylyltransferase: N0D28_08660.
5) Adenylated molybdopterin <=> Molybdoenzyme molybdenum cofactor. Adenylated molybdopterin + Molybdate <=> Molybdoenzyme molybdenum cofactor + AMP + H2O (R09735, EC 2.10.1.1). Catalysed by molybdopterin molybdotransferase: N0D28_15160.

[Adenine ribonucleotide biosynthesis, IMP => ADP,ATP (module M00049, complete in this genome)]
1) IMP <=> N6-(1,2-Dicarboxyethyl)-AMP. GTP + IMP + L-Aspartate <=> GDP + Orthophosphate + N6-(1,2-Dicarboxyethyl)-AMP (R01135, EC 6.3.4.4). Catalysed by adenylosuccinate synthase: N0D28_02330.
2) N6-(1,2-Dicarboxyethyl)-AMP <=> AMP. N6-(1,2-Dicarboxyethyl)-AMP <=> Fumarate + AMP (R01083, EC 4.3.2.2). Catalysed by adenylosuccinate lyase: purB.
3) AMP <=> ADP. ATP + AMP <=> 2 ADP (R00127, EC 2.7.4.3). Catalysed by adenylate kinase: N0D28_03210.
4) ADP <=> ATP. ATP + NDP <=> ADP + Nucleoside triphosphate (R00331, EC 2.7.4.6). Catalysed by nucleoside-diphosphate kinase: ndk.

[Assimilatory sulfate reduction, sulfate => H2S (module M00176, complete in this genome)]
1) Sulfate <=> Adenylyl sulfate. ATP + Sulfate <=> Diphosphate + Adenylyl sulfate (R00529, EC 2.7.7.4). Catalysed by sulfate adenylyltransferase: sat (N0D28_14200).
2) Adenylyl sulfate <=> 3'-Phosphoadenylyl sulfate. ATP + Adenylyl sulfate <=> ADP + 3'-Phosphoadenylyl sulfate (R00509, EC 2.7.1.25). Catalysed by adenylylsulfate kinase: cysC (N0D28_14190).
3) 3'-Phosphoadenylyl sulfate <=> Sulfite. Thioredoxin + 3'-Phosphoadenylyl sulfate <=> Thioredoxin disulfide + Sulfite + Adenosine 3',5'-bisphosphate (R02021, EC 1.8.4.8). Catalysed by phosphoadenosine phosphosulfate reductase: N0D28_14195.
4) Sulfite <=> Hydrogen sulfide. Hydrogen sulfide + 6 Oxidized ferredoxin + 3 H2O <=> Sulfite + 6 Reduced ferredoxin + 6 H+ (R00859, EC 1.8.7.1). Catalysed by sulfite reductase (ferredoxin): N0D28_14185.

[Glycine cleavage system (module M00621, complete in this genome)]
1) Glycine + Lipoylprotein <=> [Protein]-S8-aminomethyldihydrolipoyllysine + CO2 (R03425, EC 1.4.4.2). Catalysed by glycine cleavage system P protein (glycine dehydrogenase): gcvP (N0D28_05765).
2) [Protein]-S8-aminomethyldihydrolipoyllysine + Tetrahydrofolate <=> Dihydrolipoylprotein + 5,10-Methylenetetrahydrofolate + Ammonia (R04125, EC 2.1.2.10). Catalysed by glycine cleavage system T protein (aminomethyltransferase): gcvT (N0D28_05755).
3) Dihydrolipoylprotein <=> Lipoylprotein. Dihydrolipoylprotein + NAD+ <=> Lipoylprotein + NADH + H+ (R03815, EC 1.8.1.4). Catalysed by dihydrolipoyl dehydrogenase: lpdA.
4) From the substrate of step 2: Glycine + Tetrahydrofolate <=> Ammonia + 5,10-Methylenetetrahydrofolate. Glycine + Tetrahydrofolate + NAD+ <=> 5,10-Methylenetetrahydrofolate + Ammonia + CO2 + NADH + H+ (R01221, EC 1.4.1.27). Catalysed by glycine cleavage system P protein (glycine dehydrogenase): gcvP; dihydrolipoyl dehydrogenase: lpdA; glycine cleavage system T protein (aminomethyltransferase): gcvT; glycine cleavage system H protein: gcvH (N0D28_05760).

[Leucine biosynthesis, 2-oxoisovalerate => 2-oxoisocaproate (module M00432, complete in this genome)]
1) 3-Methyl-2-oxobutanoic acid + Acetyl-CoA <=> alpha-Isopropylmalate. alpha-Isopropylmalate + CoA <=> Acetyl-CoA + 3-Methyl-2-oxobutanoic acid + H2O (R01213, EC 2.3.3.13). Catalysed by 2-isopropylmalate synthase: N0D28_08080.
2) alpha-Isopropylmalate => (2R,3S)-3-Isopropylmalate. alpha-Isopropylmalate <=> 2-Isopropylmaleate + H2O (R03968, EC 4.2.1.33). Catalysed by 3-isopropylmalate/(R)-2-methylmalate dehydratase large subunit: N0D28_13445; 3-isopropylmalate/(R)-2-methylmalate dehydratase small subunit: N0D28_13435. Then: (2R,3S)-3-Isopropylmalate <=> 2-Isopropylmaleate + H2O (R04001, EC 4.2.1.33). Catalysed by 3-isopropylmalate/(R)-2-methylmalate dehydratase large subunit: N0D28_13445; 3-isopropylmalate/(R)-2-methylmalate dehydratase small subunit: N0D28_13435.
3) (2R,3S)-3-Isopropylmalate <=> 4-Methyl-2-oxopentanoate. (2R,3S)-3-Isopropylmalate + NAD+ <=> (2S)-2-Isopropyl-3-oxosuccinate + NADH + H+ (R04426, EC 1.1.1.85). Catalysed by 3-isopropylmalate dehydrogenase: leuB (N0D28_13430). Then: 4-Methyl-2-oxopentanoate + CO2 <=> (2S)-2-Isopropyl-3-oxosuccinate (R01652). Non-enzymatic.

[Fatty acid biosynthesis, initiation (module M00082, complete in this genome)]
1) Acetyl-CoA <=> Malonyl-CoA. ATP + Acetyl-CoA + HCO3- <=> ADP + Orthophosphate + Malonyl-CoA (R00742, EC 6.4.1.2). Catalysed by acetyl-CoA carboxylase, biotin carboxylase subunit: accC (N0D28_10865); acetyl-CoA carboxylase carboxyl transferase subunit alpha: N0D28_01905; acetyl-CoA carboxylase carboxyl transferase subunit beta: accD (N0D28_01900); acetyl-CoA carboxylase biotin carboxyl carrier protein: accB (N0D28_10870).
2) Malonyl-CoA <=> Malonyl-[acyl-carrier protein]. Malonyl-CoA + Acyl-carrier protein <=> CoA + Malonyl-[acyl-carrier protein] (R01626, EC 2.3.1.39). Catalysed by [acyl-carrier-protein] S-malonyltransferase: fabD (N0D28_06060).
3) From the substrate of step 1: Acetyl-CoA <=> Acetyl-[acyl-carrier protein]. Reaction R01624. No gene is listed for this step.
4) Acetyl-[acyl-carrier protein] + Malonyl-[acyl-carrier protein] <=> Acetoacetyl-[acp]. Reaction R04355 (fabF), as in step 1 of module M00083.
  Alternative to steps 3-4: Acetyl-CoA + Malonyl-[acyl-carrier protein] <=> Acetoacetyl-[acp]. Acetyl-CoA + Malonyl-[acyl-carrier protein] <=> Acetoacetyl-[acp] + CoA + CO2 (R10707, EC 2.3.1.180). Catalysed by 3-oxoacyl-[acyl-carrier-protein] synthase III: N0D28_06055, N0D28_12140.

[dTDP-L-Rha biosynthesis, Glc-1P => dTDP-L-Rha (module M00793, complete in this genome)]
1) D-Glucose 1-phosphate <=> dTDP-glucose. dTTP + D-Glucose 1-phosphate <=> Diphosphate + dTDP-glucose (R02328, EC 2.7.7.24). Catalysed by glucose-1-phosphate thymidylyltransferase: rfbA (N0D28_10310), N0D28_10350.
2) dTDP-glucose <=> dTDP-4-oxo-6-deoxy-D-glucose. dTDP-glucose <=> dTDP-4-oxo-6-deoxy-D-glucose + H2O (R06513, EC 4.2.1.46). Catalysed by dTDP-glucose 4,6-dehydratase: rfbB (N0D28_10315).
3) dTDP-4-oxo-6-deoxy-D-glucose <=> dTDP-4-dehydro-beta-L-rhamnose (R06514, EC 5.1.3.13). Catalysed by dTDP-4-dehydrorhamnose 3,5-epimerase: N0D28_10305.
4) dTDP-4-dehydro-beta-L-rhamnose <=> dTDP-L-rhamnose. dTDP-L-rhamnose + NADP+ <=> dTDP-4-dehydro-beta-L-rhamnose + NADPH + H+ (R02777, EC 1.1.1.133). Catalysed by dTDP-4-dehydrorhamnose reductase: N0D28_10300.

[Lipoic acid biosynthesis, plants and bacteria, octanoyl-ACP => dihydrolipoyl-E2/H (module M00881, complete in this genome)]
1) Octanoyl-[acp] <=> [Lipoyl-carrier protein E2]-N6-octanoyl-L-lysine. Octanoyl-[acp] + Lipoyl-carrier protein E2 <=> [Lipoyl-carrier protein E2]-N6-octanoyl-L-lysine + Acyl-carrier protein (R12427, EC 2.3.1.181). Catalysed by lipoyl(octanoyl) transferase: lipB (N0D28_02170).
2) [Lipoyl-carrier protein E2]-N6-octanoyl-L-lysine <=> Enzyme N6-(dihydrolipoyl)lysine. [Lipoyl-carrier protein E2]-N6-octanoyl-L-lysine + [Fe-S] cluster scaffold protein carrying a [4Fe-4S]2+ cluster + 2 S-Adenosyl-L-methionine + 2 Reduced [2Fe-2S] ferredoxin + 8 H+ <=> Enzyme N6-(dihydrolipoyl)lysine + [Fe-S] cluster scaffold protein + 2 Hydrogen sulfide + 4 Fe2+ + 2 L-Methionine + 2 5'-Deoxyadenosine + 2 Oxidized [2Fe-2S] ferredoxin (R12423, EC 2.8.1.8). Catalysed by lipoyl synthase: lipA (N0D28_02165).
3) From the substrate of step 1: Octanoyl-[acp] <=> [Glycine cleavage system H]-N6-octanoyl-L-lysine. Octanoyl-[acp] + Glycine cleavage system H <=> [Glycine cleavage system H]-N6-octanoyl-L-lysine + Acyl-carrier protein (R12428, EC 2.3.1.181). Catalysed by lipoyl(octanoyl) transferase: lipB.
4) [Glycine cleavage system H]-N6-octanoyl-L-lysine <=> Dihydrolipoylprotein. [Glycine cleavage system H]-N6-octanoyl-L-lysine + [Fe-S] cluster scaffold protein carrying a [4Fe-4S]2+ cluster + 2 S-Adenosyl-L-methionine + 2 Reduced [2Fe-2S] ferredoxin + 8 H+ <=> Dihydrolipoylprotein + [Fe-S] cluster scaffold protein + 2 Hydrogen sulfide + 4 Fe2+ + 2 L-Methionine + 2 5'-Deoxyadenosine + 2 Oxidized [2Fe-2S] ferredoxin (R12424, EC 2.8.1.8). Catalysed by lipoyl synthase: lipA.

[C10-C20 isoprenoid biosynthesis, bacteria (module M00364, complete in this genome)]
1) Dimethylallyl diphosphate + Isopentenyl diphosphate <=> Geranyl diphosphate. Dimethylallyl diphosphate + Isopentenyl diphosphate <=> Diphosphate + Geranyl diphosphate (R01658, EC 2.5.1.1). Catalysed by geranylgeranyl diphosphate synthase, type II: N0D28_11845.
2) Geranyl diphosphate + Isopentenyl diphosphate <=> trans,trans-Farnesyl diphosphate. Geranyl diphosphate + Isopentenyl diphosphate <=> Diphosphate + trans,trans-Farnesyl diphosphate (R02003, EC 2.5.1.10). Catalysed by geranylgeranyl diphosphate synthase, type II: N0D28_11845.
3) trans,trans-Farnesyl diphosphate + Isopentenyl diphosphate <=> Geranylgeranyl diphosphate. trans,trans-Farnesyl diphosphate + Isopentenyl diphosphate <=> Diphosphate + Geranylgeranyl diphosphate (R02061, EC 2.5.1.29). Catalysed by geranylgeranyl diphosphate synthase, type II: N0D28_11845.

[Proline biosynthesis, glutamate => proline (module M00015, complete in this genome)]
1) L-Glutamate <=> L-Glutamyl 5-phosphate. ATP + L-Glutamate <=> ADP + L-Glutamyl 5-phosphate (R00239, EC 2.7.2.11). Catalysed by glutamate 5-kinase: proB (N0D28_08825).
2) L-Glutamyl 5-phosphate <=> L-Glutamate 5-semialdehyde. L-Glutamate 5-semialdehyde + Orthophosphate + NADP+ <=> L-Glutamyl 5-phosphate + NADPH + H+ (R03313, EC 1.2.1.41). Catalysed by glutamate-5-semialdehyde dehydrogenase: N0D28_13650.
3) L-Glutamate 5-semialdehyde <=> (S)-1-Pyrroline-5-carboxylate. L-Glutamate 5-semialdehyde <=> (S)-1-Pyrroline-5-carboxylate + H2O (R03314). Non-enzymatic.
4) (S)-1-Pyrroline-5-carboxylate <=> L-Proline. L-Proline + NADP+ <=> (S)-1-Pyrroline-5-carboxylate + NADPH + H+ (R01251, EC 1.5.1.2). Catalysed by pyrroline-5-carboxylate reductase: proC (N0D28_11475).

[Arginine biosynthesis, ornithine => arginine (module M00844, complete in this genome)]
1) Carbamoyl phosphate + L-Ornithine <=> L-Citrulline. Carbamoyl phosphate + L-Ornithine <=> Orthophosphate + L-Citrulline (R01398, EC 2.1.3.3). Catalysed by ornithine carbamoyltransferase: argF (N0D28_11385).
2) L-Citrulline + L-Aspartate <=> N-(L-Arginino)succinate. ATP + L-Citrulline + L-Aspartate <=> AMP + Diphosphate + N-(L-Arginino)succinate (R01954, EC 6.3.4.5). Catalysed by argininosuccinate synthase: N0D28_10590.
3) N-(L-Arginino)succinate <=> L-Arginine + Fumarate. N-(L-Arginino)succinate <=> Fumarate + L-Arginine (R01086, EC 4.3.2.1). Catalysed by argininosuccinate lyase: argH (N0D28_10565).

[Phosphate acetyltransferase-acetate kinase pathway, acetyl-CoA => acetate (module M00579, complete in this genome)]
1) Acetyl-CoA <=> Acetyl phosphate. Acetyl-CoA + Orthophosphate <=> CoA + Acetyl phosphate (R00230, EC 2.3.1.8). Catalysed by phosphate acetyltransferase: pta (N0D28_10060).
2) Acetyl phosphate <=> Acetate. ATP + Acetate <=> ADP + Acetyl phosphate (R00315, EC 2.7.2.1). Catalysed by acetate kinase: N0D28_09980.

[Glycogen degradation, glycogen => glucose-6P (module M00855, complete in this genome)]
1) Starch <=> D-Glucose 1-phosphate. Starch + Orthophosphate <=> Amylose + D-Glucose 1-phosphate (R02111, EC 2.4.1.1). Catalysed by glycogen phosphorylase: glgP (N0D28_07045); 4-alpha-glucanotransferase: malQ (N0D28_05960); pullulanase: pulA (N0D28_01915).
2) D-Glucose 1-phosphate <=> D-Glucose 6-phosphate (R08639, EC 5.4.2.2). Catalysed by phosphoglucomutase: pgm (N0D28_05515).

[Proline degradation, proline => glutamate (module M00970, complete in this genome)]
1) L-Proline <=> (S)-1-Pyrroline-5-carboxylate. L-Proline + Quinone <=> (S)-1-Pyrroline-5-carboxylate + Hydroquinone (R01253, EC 1.5.5.2). Catalysed by proline dehydrogenase: N0D28_11685.
2) (S)-1-Pyrroline-5-carboxylate <=> L-Glutamate 5-semialdehyde. L-Glutamate 5-semialdehyde <=> (S)-1-Pyrroline-5-carboxylate + H2O (R03314). Non-enzymatic.
3) L-Glutamate 5-semialdehyde <=> L-Glutamate. L-Glutamate 5-semialdehyde + NADP+ + H2O <=> L-Glutamate + NADPH + H+ (R13148, EC 1.2.1.88). Catalysed by 1-pyrroline-5-carboxylate dehydrogenase: N0D28_10925, pruA (N0D28_11675).

[beta-Oxidation (module M00087, partly present)]
1) Palmitoyl-CoA <=> trans-Hexadec-2-enoyl-CoA. Palmitoyl-CoA + FAD <=> trans-Hexadec-2-enoyl-CoA + FADH2 (R01279, EC 1.3.8.7). Catalysed by acyl-CoA dehydrogenase: N0D28_08790.
2) trans-Hexadec-2-enoyl-CoA <=> (S)-3-Hydroxyhexadecanoyl-CoA. Reaction R04738. No gene is listed for this step.
3) (S)-3-Hydroxyhexadecanoyl-CoA <=> 3-Oxopalmitoyl-CoA. (S)-3-Hydroxyhexadecanoyl-CoA + NAD+ <=> 3-Oxopalmitoyl-CoA + NADH + H+ (R04737, EC 1.1.1.35). Catalysed by 3-hydroxyacyl-CoA dehydrogenase: N0D28_14620, N0D28_14865.
4) 3-Oxopalmitoyl-CoA <=> Tetradecanoyl-CoA + Acetyl-CoA. Tetradecanoyl-CoA + Acetyl-CoA <=> CoA + 3-Oxopalmitoyl-CoA (R03991, EC 2.3.1.16). Catalysed by acetyl-CoA acyltransferase: N0D28_14605, N0D28_14855.
5) Tetradecanoyl-CoA <=> trans-Tetradec-2-enoyl-CoA. Tetradecanoyl-CoA + FAD <=> trans-Tetradec-2-enoyl-CoA + FADH2 (R03990, EC 1.3.8.7). Catalysed by acyl-CoA dehydrogenase: N0D28_08790.
6) trans-Tetradec-2-enoyl-CoA <=> (S)-3-Hydroxytetradecanoyl-CoA. Reaction R04740. No gene is listed for this step.
7) (S)-3-Hydroxytetradecanoyl-CoA <=> 3-Oxotetradecanoyl-CoA. (S)-3-Hydroxytetradecanoyl-CoA + NAD+ <=> 3-Oxotetradecanoyl-CoA + NADH (R04739, EC 1.1.1.35). Catalysed by 3-hydroxyacyl-CoA dehydrogenase: N0D28_14620, N0D28_14865.
8) 3-Oxotetradecanoyl-CoA <=> Lauroyl-CoA + Acetyl-CoA. Lauroyl-CoA + Acetyl-CoA <=> CoA + 3-Oxotetradecanoyl-CoA (R03858, EC 2.3.1.16). Catalysed by acetyl-CoA acyltransferase: N0D28_14605, N0D28_14855.
9) Lauroyl-CoA <=> 2-trans-Dodecenoyl-CoA. Lauroyl-CoA + FAD <=> 2-trans-Dodecenoyl-CoA + FADH2 (R03857, EC 1.3.8.7). Catalysed by acyl-CoA dehydrogenase: N0D28_08790.
10) 2-trans-Dodecenoyl-CoA <=> (S)-3-Hydroxydodecanoyl-CoA. Reaction R04170. No gene is listed for this step.
11) (S)-3-Hydroxydodecanoyl-CoA <=> 3-Oxododecanoyl-CoA. (S)-3-Hydroxydodecanoyl-CoA + NAD+ <=> 3-Oxododecanoyl-CoA + NADH + H+ (R04741, EC 1.1.1.35). Catalysed by 3-hydroxyacyl-CoA dehydrogenase: N0D28_14620, N0D28_14865.
12) 3-Oxododecanoyl-CoA <=> Decanoyl-CoA + Acetyl-CoA. Decanoyl-CoA + Acetyl-CoA <=> CoA + 3-Oxododecanoyl-CoA (R04742, EC 2.3.1.16). Catalysed by acetyl-CoA acyltransferase: N0D28_14605, N0D28_14855.
13) Decanoyl-CoA <=> trans-Dec-2-enoyl-CoA. Decanoyl-CoA + FAD <=> trans-Dec-2-enoyl-CoA + FADH2 (R04754, EC 1.3.8.7). Catalysed by acyl-CoA dehydrogenase: N0D28_08790.
14) trans-Dec-2-enoyl-CoA <=> (S)-Hydroxydecanoyl-CoA. Reaction R04744. No gene is listed for this step.
